Cardiolipin Biosynthesis CL(11:0/a-13:0/i-14:0/a-15:0) (SMP0260365)

Organism: Mus musculus
Category: Metabolite Pathway / Metabolic

Description:
Cardiolipin (CL) is an important component of the inner mitochondrial membrane where it constitutes about 20% of the total lipid composition. It is essential for the optimal function of numerous enzymes that are involved in mitochondrial energy metabolism (Wikipedia). Cardiolipin biosynthesis occurs mainly in the mitochondria, but there also exists an alternative synthesis route for CDP-diacylglycerol that takes place in the endoplasmic reticulum. This second route may supplement this pathway. All membrane-localized enzymes are coloured dark green in the image. First, dihydroxyacetone phosphate (or glycerone phosphate) from glycolysis is used by the cytosolic enzyme glycerol-3-phosphate dehydrogenase [NAD(+)] to synthesize sn-glycerol 3-phosphate. Second, the mitochondrial outer membrane enzyme glycerol-3-phosphate acyltransferase esterifies an acyl-group to the sn-1 position of sn-glycerol 3-phosphate to form 1-acyl-sn-glycerol 3-phosphate (lysophosphatidic acid or LPA). Third, the enzyme 1-acyl-sn-glycerol-3-phosphate acyltransferase converts LPA into phosphatidic acid (PA or 1,2-diacyl-sn-glycerol 3-phosphate) by esterifying an acyl-group to the sn-2 position of the glycerol backbone. PA is then transferred to the inner mitochondrial membrane to continue cardiolipin synthesis. Fourth, magnesium-dependent phosphatidate cytidylyltransferase catalyzes the conversion of PA into CDP-diacylglycerol. Fifth, CDP-diacylglycerol--glycerol-3-phosphate 3-phosphatidyltransferase synthesizes phosphatidylglycerophosphate (PGP). Sixth, phosphatidylglycerophosphatase and protein-tyrosine phosphatase dephosphorylates PGP to form phosphatidylglycerol (PG). Last, cardiolipin synthase catalyzes the synthesis of cardiolipin by transferring a phosphatidyl group from a second CDP-diacylglycerol to PG. It requires a divalent metal cation cofactor.

Proteins:
Glycerol-3-phosphate dehydrogenase [NAD(+)], cytoplasmic (Gpd1, P13707); Glycerol-3-phosphate dehydrogenase [NAD(+)], cytoplasmic (Gpd1, Q5DTS5); 1-Acyl-sn-glycerol-3-phosphate acyltransferase epsilon (Agpat5, Q9D1E8); 1-acyl-sn-glycerol-3-phosphate acyltransferase epsilon (Agpat5, Q8CGN6); Phosphatidate cytidylyltransferase 2 (Cds2, Q99L43); Phosphatidate cytidylyltransferase 2 (Cds2, Q6NSU1); CDP-diacylglycerol--glycerol-3-phosphate 3-phosphatidyltransferase, mitochondrial (Pgs1, Q8BHF7); CDP-diacylglycerol--glycerol-3-phosphate 3-phosphatidyltransferase, mitochondrial (Pgs1, Q8R4R7); Phosphatidylglycerophosphatase and protein-tyrosine phosphatase 1 (Ptpmt1, Q66GT5); Phosphatidylglycerophosphatase and protein-tyrosine phosphatase 1 (Ptpmt1, Q9D622); Glycerol-3-phosphate acyltransferase; Cardiolipin synthase

Genes in the diagram:
Gpam, Crls1

Metabolites:
Anteisotridecanoyl-CoA; CDP-DG(i-14:0/a-15:0); Coenzyme A; Cytidine monophosphate; Cytidine triphosphate; Dihydroxyacetone phosphate; Glycerol 3-phosphate; Hydrogen Ion; NAD; NADH; PG(16:0/16:0); Phosphate; Pyrophosphate; Undecanoyl-CoA; Water

Reactions among these elements:
1. Dihydroxyacetone phosphate + NADH => Glycerol 3-phosphate + NAD; enzyme: Glycerol-3-phosphate dehydrogenase [NAD(+)], cytoplasmic (Gpd1)

References:
PMID 3027100, PMID 3755721, PMID 3015943, PMID 1721057, PMID 16682971, PMID 16141072